Sterol Metabolism in Saccharomyces cerevisiae S288C
Subsystem of iaz_sbml3 (SystemsBioinformatics/cbmpy), a genome-scale metabolic model of Saccharomyces cerevisiae S288C. It holds 33 reactions and 22 genes.
The model file names no subsystems; reactions are grouped by the subsystem or pathway that their identifiers have in BiGG, VMH, KEGG or MetaCyc, so a group may be only a fragment of its pathway.

- 2 Farnesyl diphosphate + H + Nicotinamide adenine dinucleotide phosphate reduced -> Nicotinamide adenine dinucleotide phosphate + 2 Diphosphate + Squalene in the cytosol. Squalene synthase (EC 2.5.1.21), encoded by ERG9 [YHR190W].
- 0.01 episterol ester yeast specific + H2O -> 0.01 episterol + H + 0.02 Hexadecanoate n C160 + 0.655 Hexadecenoate n C161 + 0.01 hexacosanoate n C260 + 0.03 octadecanoate n C180 + 0.27 octadecenoate n C181 + 0.015 tetradecanoate n C140 in the extra_organism. episterol ester hydrolase yeast specific extracellular, encoded by YEH2 [YLR020C].
- H2O + 0.01 zymosterol ester yeast specific -> H + 0.02 Hexadecanoate n C160 + 0.655 Hexadecenoate n C161 + 0.01 hexacosanoate n C260 + 0.03 octadecanoate n C180 + 0.27 octadecenoate n C181 + 0.015 tetradecanoate n C140 + 0.01 zymosterol in the extra_organism. zymosterol ester hydrolase yeast specific extracellular, encoded by YEH2 [YLR020C].
- 0.01 fecosterol ester yeast specific + H2O -> 0.01 fecosterol + H + 0.02 Hexadecanoate n C160 + 0.655 Hexadecenoate n C161 + 0.01 hexacosanoate n C260 + 0.03 octadecanoate n C180 + 0.27 octadecenoate n C181 + 0.015 tetradecanoate n C140 in the extra_organism. fecosterol ester hydrolase yeast specific extracellular, encoded by YEH2 [YLR020C].
- H2O + 0.01 lanosterol ester yeast specific -> H + 0.02 Hexadecanoate n C160 + 0.655 Hexadecenoate n C161 + 0.01 hexacosanoate n C260 + 0.01 Lanosterol + 0.03 octadecanoate n C180 + 0.27 octadecenoate n C181 + 0.015 tetradecanoate n C140 in the extra_organism. lanosterol ester hydrolase yeast specific extracellular, encoded by YEH2 [YLR020C].
- 0.01 ergosterol ester yeast specific + H2O -> 0.01 Ergosterol + H + 0.02 Hexadecanoate n C160 + 0.655 Hexadecenoate n C161 + 0.01 hexacosanoate n C260 + 0.03 octadecanoate n C180 + 0.27 octadecenoate n C181 + 0.015 tetradecanoate n C140 in the extra_organism. ergosterol ester hydrolase yeast specific extracellular, encoded by YEH2 [YLR020C].
- H + Nicotinamide adenine dinucleotide reduced + O2 + Squalene -> S Squalene 2 3 epoxide + H2O + Nicotinamide adenine dinucleotide in the endoplasmic_Reticulum. Squalene epoxidase endoplasmic reticular NAD, encoded by (CBR1 [YIL043C] and CYB5 [YNL111C] and ERG1 [YGR175C]) or (CYB5 [YNL111C] and ERG1 [YGR175C] and MCR1 [YKL150W]).
- S Squalene 2 3 epoxide -> Lanosterol in the cytosol. lanosterol synthase (EC 5.4.99.7), encoded by ERG7 [YHR072W].
- 0.655 Hexadecenoyl CoA n C161CoA + 0.01 Hexacosanoyl CoA n C260CoA + 0.01 Lanosterol + 0.27 Octadecenoyl CoA n C181CoA + 0.02 Palmitoyl CoA n C160CoA + 0.03 Stearoyl CoA n C180CoA + 0.015 Tetradecanoyl CoA n C140CoA -> Coenzyme A + 0.01 lanosterol ester yeast specific in the cytosol. Acyl CoAlanosterol acyltransferase yeast specific, encoded by ARE1 [YCR048W].
- H2O + 0.01 lanosterol ester yeast specific -> H + 0.02 Hexadecanoate n C160 + 0.655 Hexadecenoate n C161 + 0.01 hexacosanoate n C260 + 0.01 Lanosterol + 0.03 octadecanoate n C180 + 0.27 octadecenoate n C181 + 0.015 tetradecanoate n C140 in the cytosol. lanosterol ester hydrolase yeast specific, encoded by TGL1 [YKL140W] or YEH1 [YLL012W].
- 2 H + Lanosterol + 3 Nicotinamide adenine dinucleotide reduced + 3 O2 -> 4 4 dimethylcholesta 8 14 24 trienol + Formate + 4 H2O + 3 Nicotinamide adenine dinucleotide in the cytosol. cytochrome P450 lanosterol 14 alpha demethylase NAD, encoded by (CYB5 [YNL111C] and ERG11 [YHR007C] and MCR1 [YKL150W]) or (CBR1 [YIL043C] and CYB5 [YNL111C] and ERG11 [YHR007C]).
- 4 4 dimethylcholesta 8 14 24 trienol + H + Nicotinamide adenine dinucleotide phosphate reduced -> 4 4 dimethylzymosterol + Nicotinamide adenine dinucleotide phosphate in the cytosol. C 14 sterol reductase, encoded by ERG24 [YNL280C].
- 4 4 dimethylzymosterol + 3 H + 3 Nicotinamide adenine dinucleotide phosphate reduced + 3 O2 -> 4 Methylzymosterol intermediate 1 + 4 H2O + 3 Nicotinamide adenine dinucleotide phosphate in the cytosol. C 4 sterol methyl oxidase 4 4 dimethylzymosterol, encoded by ERG25 [YGR060W].
- 4 Methylzymosterol intermediate 1 + Nicotinamide adenine dinucleotide -> 4 Methylzymosterol intermediate 2 + CO2 + H + Nicotinamide adenine dinucleotide reduced in the cytosol. C 3 sterol dehydrogenase 4 methylzymosterol (EC 5.3.3.1), encoded by ERG26 [YGL001C].
- 4 Methylzymosterol intermediate 2 + H + Nicotinamide adenine dinucleotide phosphate reduced -> 4 methylzymosterol + Nicotinamide adenine dinucleotide phosphate in the cytosol. C 3 sterol keto reductase 4 methylzymosterol (EC 1.1.1.270), encoded by ERG27 [YLR100W].
- 4 methylzymosterol + 3 H + 3 Nicotinamide adenine dinucleotide phosphate reduced + 3 O2 -> 4 H2O + 3 Nicotinamide adenine dinucleotide phosphate + zymosterol intermediate 1 in the cytosol. C 4 sterol methyl oxidase 4 methylzymosterol, encoded by ERG25 [YGR060W].
- Nicotinamide adenine dinucleotide + zymosterol intermediate 1 -> CO2 + H + Nicotinamide adenine dinucleotide reduced + zymosterol intermediate 2 in the cytosol. C 3 sterol dehydrogenase zymosterol (EC 5.3.3.1), encoded by ERG26 [YGL001C].
- H + Nicotinamide adenine dinucleotide phosphate reduced + zymosterol intermediate 2 -> Nicotinamide adenine dinucleotide phosphate + zymosterol in the cytosol. C 3 sterol keto reductase zymosterol, encoded by ERG27 [YLR100W].
- 0.655 Hexadecenoyl CoA n C161CoA + 0.01 Hexacosanoyl CoA n C260CoA + 0.27 Octadecenoyl CoA n C181CoA + 0.02 Palmitoyl CoA n C160CoA + 0.03 Stearoyl CoA n C180CoA + 0.015 Tetradecanoyl CoA n C140CoA + 0.01 zymosterol -> Coenzyme A + 0.01 zymosterol ester yeast specific in the cytosol. Acyl CoAzymosterol acyltransferase yeast specific, encoded by ARE1 [YCR048W].
- H2O + 0.01 zymosterol ester yeast specific -> H + 0.02 Hexadecanoate n C160 + 0.655 Hexadecenoate n C161 + 0.01 hexacosanoate n C260 + 0.03 octadecanoate n C180 + 0.27 octadecenoate n C181 + 0.015 tetradecanoate n C140 + 0.01 zymosterol in the cytosol. zymosterol ester hydrolase yeast specific, encoded by TGL1 [YKL140W] or YEH1 [YLL012W].
- S Adenosyl L methionine + O2 + zymosterol -> S Adenosyl L homocysteine + Ergosta 5 7 22 24 28 tetraen 3beta ol + H + 2 H2O in the cytosol. cholestenol delta isomerase lumped reaction (EC 5.3.3.5), no gene assigned.
- S Adenosyl L methionine + zymosterol -> S Adenosyl L homocysteine + fecosterol + H in the cytosol. S adenosyl methionine delta 24 sterol c methyltransferase (EC 2.1.1.41), encoded by ERG6 [YML008C].
- 0.01 fecosterol + 0.655 Hexadecenoyl CoA n C161CoA + 0.01 Hexacosanoyl CoA n C260CoA + 0.27 Octadecenoyl CoA n C181CoA + 0.02 Palmitoyl CoA n C160CoA + 0.03 Stearoyl CoA n C180CoA + 0.015 Tetradecanoyl CoA n C140CoA -> Coenzyme A + 0.01 fecosterol ester yeast specific in the cytosol. Acyl CoAfecosterol acyltransferase yeast specific, encoded by ARE1 [YCR048W].
- 0.01 fecosterol ester yeast specific + H2O -> 0.01 fecosterol + H + 0.02 Hexadecanoate n C160 + 0.655 Hexadecenoate n C161 + 0.01 hexacosanoate n C260 + 0.03 octadecanoate n C180 + 0.27 octadecenoate n C181 + 0.015 tetradecanoate n C140 in the cytosol. fecosterol ester hydrolase yeast specific, encoded by TGL1 [YKL140W] or YEH1 [YLL012W].
- fecosterol -> episterol in the cytosol. C 8 sterol isomerase, encoded by ERG2 [YMR202W].
- episterol + H + Nicotinamide adenine dinucleotide phosphate reduced + O2 -> ergosta 5 7 24 28 trienol + 2 H2O + Nicotinamide adenine dinucleotide phosphate in the cytosol. C 5 sterol desaturase, encoded by ERG3 [YLR056W].
- ergosta 5 7 24 28 trienol + H + Nicotinamide adenine dinucleotide phosphate reduced + O2 -> Ergosta 5 7 22 24 28 tetraen 3beta ol + 2 H2O + Nicotinamide adenine dinucleotide phosphate in the cytosol. C 22 sterol desaturase NADP, encoded by ERG5 [YMR015C] and NCP1 [YHR042W].
- ergosta 5 7 24 28 trienol + H + Nicotinamide adenine dinucleotide reduced + O2 -> Ergosta 5 7 22 24 28 tetraen 3beta ol + 2 H2O + Nicotinamide adenine dinucleotide in the cytosol. C 22 sterol desaturase NAD, encoded by (CBR1 [YIL043C] and CYB5 [YNL111C] and ERG5 [YMR015C]) or (CYB5 [YNL111C] and ERG5 [YMR015C] and MCR1 [YKL150W]).
- 0.01 episterol + 0.655 Hexadecenoyl CoA n C161CoA + 0.01 Hexacosanoyl CoA n C260CoA + 0.27 Octadecenoyl CoA n C181CoA + 0.02 Palmitoyl CoA n C160CoA + 0.03 Stearoyl CoA n C180CoA + 0.015 Tetradecanoyl CoA n C140CoA -> Coenzyme A + 0.01 episterol ester yeast specific in the cytosol. Acyl CoAepisterol acyltransferase yeast specific, encoded by ARE1 [YCR048W].
- 0.01 episterol ester yeast specific + H2O -> 0.01 episterol + H + 0.02 Hexadecanoate n C160 + 0.655 Hexadecenoate n C161 + 0.01 hexacosanoate n C260 + 0.03 octadecanoate n C180 + 0.27 octadecenoate n C181 + 0.015 tetradecanoate n C140 in the cytosol. episterol ester hydrolase yeast specific, encoded by YEH1 [YLL012W] or TGL1 [YKL140W].
- Ergosterol + UDPglucose -> ergosterol 3 beta D glucoside + H + UDP in the cytosol. UDP glucoseergosterol glucosyltransferase (EC 2.4.1.173), encoded by ATG26 [YLR189C].
- 0.01 Ergosterol + 0.655 Hexadecenoyl CoA n C161CoA + 0.01 Hexacosanoyl CoA n C260CoA + 0.27 Octadecenoyl CoA n C181CoA + 0.02 Palmitoyl CoA n C160CoA + 0.03 Stearoyl CoA n C180CoA + 0.015 Tetradecanoyl CoA n C140CoA -> Coenzyme A + 0.01 ergosterol ester yeast specific in the cytosol. Acyl CoAergosterol acyltransferase yeast specific, encoded by ARE1 [YCR048W] or ARE2 [YNR019W].
- 0.01 ergosterol ester yeast specific + H2O -> 0.01 Ergosterol + H + 0.02 Hexadecanoate n C160 + 0.655 Hexadecenoate n C161 + 0.01 hexacosanoate n C260 + 0.03 octadecanoate n C180 + 0.27 octadecenoate n C181 + 0.015 tetradecanoate n C140 in the cytosol. ergosterol ester hydrolase yeast specific, encoded by TGL1 [YKL140W] or YEH1 [YLL012W].